Thiamine metabolism in an organism that the file does not name
Subsystem of eciSM966_batch (ecModels, model), a genome-scale metabolic model of an organism that the file does not name. It holds 16 reactions and 6 genes.

- 4-amino-5-hydroxymethyl-2-methylpyrimidine + ATP => 4-amino-2-methyl-5-phosphomethylpyrimidine + ADP + H+ in the cytoplasm. ATP:4-amino-5-hydroxymethyl-2-methylpyrimidine 5-phosphotransferase (EC 2.7.1.49), encoded by THI20 [KLMA_30047].
- 4-amino-2-methyl-5-phosphomethylpyrimidine + ATP => 4-amino-2-methyl-5-diphosphomethylpyrimidine + ADP in the cytoplasm. ATP:4-amino-2-methyl-5-phosphomethylpyrimidine phosphotransferase (EC 2.7.4.7), encoded by THI20 [KLMA_30047].
- 4-amino-2-methyl-5-diphosphomethylpyrimidine + 4-methyl-5-(2-phosphonooxyethyl)thiazole + 3 H+ + 6.6908e-05 prot_W0TCN8 => diphosphate + TMP in the cytoplasm. 2-methyl-4-amino-5-hydroxymethylpyrimidine-diphosphate:4-methyl-5-(2-phosphoethyl)-thiazole 2-methyl-4-aminopyridine-5-methenyltransferase (No1), encoded by THI6 [KLMA_40552].
- ATP + H+ + thiamine => pmet_r_0926 in the cytoplasm. ATP:thiamine diphosphotransferase (arm), encoded by KLMA_40487 or THI80 [KLMA_20566].
- 0.0040258 prot_W0TCH6 + pmet_r_0926 => AMP + TDP in the cytoplasm. ATP:thiamine diphosphotransferase (No1), encoded by KLMA_40487.
- ATP + TDP => pmet_r_0925 in the cytoplasm. ATP:thiamine-diphosphate phosphotransferase (arm), encoded by KLMA_40487 or THI80 [KLMA_20566].
- pmet_r_0925 + 0.0040258 prot_W0TCH6 => ADP + 2 H+ + TTP in the cytoplasm. ATP:thiamine-diphosphate phosphotransferase (No1), encoded by KLMA_40487.
- pmet_r_0925 + 0.0040258 prot_W0TA94 => ADP + 2 H+ + TTP in the cytoplasm. ATP:thiamine-diphosphate phosphotransferase (No2), encoded by THI80 [KLMA_20566].
- 0.0040258 prot_W0TA94 + pmet_r_0926 => AMP + TDP in the cytoplasm. ATP:thiamine diphosphotransferase (No2), encoded by THI80 [KLMA_20566].
- 5-(2-hydroxyethyl)-4-methylthiazole + ATP + 6.6908e-05 prot_W0TCN8 => 4-methyl-5-(2-phosphonooxyethyl)thiazole + ADP + H+ in the cytoplasm. ATP:4-methyl-5-(2-hydroxyethyl)-thiazole 2-phosphotransferase (No1), encoded by THI6 [KLMA_40552].
- [enzyme]-cysteine + L-cysteine => pmet_r_0931 in the cytoplasm. L-cysteine:[ThiI] sulfurtransferase (arm), encoded by KLMA_60222 or NFS1 [KLMA_20484].
- pmet_r_0931 + 0.00031928 prot_W0TEL7 => [enzyme]-S-sulfanylcysteine + L-alanine in the cytoplasm. L-cysteine:[ThiI] sulfurtransferase (No1), encoded by KLMA_60222.
- [enzyme]-S-sulfanylcysteine + L-alanine => pmet_r_0931_REV in the cytoplasm. L-cysteine:[ThiI] sulfurtransferase (reversible) (arm), encoded by KLMA_60222 or NFS1 [KLMA_20484].
- 1.8519e-05 prot_W0TEL7 + pmet_r_0931_REV => [enzyme]-cysteine + L-cysteine in the cytoplasm. L-cysteine:[ThiI] sulfurtransferase (reversible) (No1), encoded by KLMA_60222.
- 1.8519e-05 prot_W0T5Q3 + pmet_r_0931_REV => [enzyme]-cysteine + L-cysteine in the cytoplasm. L-cysteine:[ThiI] sulfurtransferase (reversible) (No2), encoded by NFS1 [KLMA_20484].
- pmet_r_0931 + 0.00031928 prot_W0T5Q3 => [enzyme]-S-sulfanylcysteine + L-alanine in the cytoplasm. L-cysteine:[ThiI] sulfurtransferase (No2), encoded by NFS1 [KLMA_20484].